One subsystem of filtered-Reactions.tbl (DriesClose/Validation-PaRMMoSaHN), a genome-scale metabolic model of an organism or community that the file does not name: 5 reactions and 1 gene.

1. GTP 7,8-8,9-dihydrolase, EC 3.5.4.16
   H2O + GTP -> 2 H+ + Formate + 7,8-Dihydroneopterin 3'-triphosphate  (cytosol)
   Genes: KDHFCO_07010

2. formamidopyrimidine nucleoside triphosphate amidohydrolase, EC 3.5.4.16
   H2O + Formamidopyrimidine nucleoside triphosphate <-> H+ + Formate + 2,5-Diaminopyrimidine nucleoside triphosphate  (cytosol)
   Genes: KDHFCO_07010

3. 2,5-Diaminopyrimidine nucleoside triphosphate mutase, EC 3.5.4.16
   2,5-Diaminopyrimidine nucleoside triphosphate <-> 2,5-Diamino-6-(5'-triphosphoryl-3',4'-trihydroxy-2'-oxopentyl)- amino-4-oxopyrimidine  (cytosol)
   Genes: KDHFCO_07010

4. 2-Amino-4-hydroxy-6-(erythro-1,2,3-trihydroxypropyl) dihydropteridine triphosphate hydrolase, EC 3.5.4.16
   2,5-Diamino-6-(5'-triphosphoryl-3',4'-trihydroxy-2'-oxopentyl)- amino-4-oxopyrimidine -> H2O + 7,8-Dihydroneopterin 3'-triphosphate  (cytosol)
   Genes: KDHFCO_07010

5. GTP 8,9-hydrolase, EC 3.5.4.16
   H2O + GTP -> H+ + Formamidopyrimidine nucleoside triphosphate  (cytosol)
   Genes: KDHFCO_07010

Subsystem: threo-tetrahydrobiopterin biosynthesis